# Metabolic pathways - Chromobacterium vaccinii (part 5 of 8)
KEGG pathway cvc01100
Organism: Chromobacterium vaccinii (Prokaryotes > Bacteria > Betaproteobacteria > Chromobacterium)
The steps and any description are KEGG's general ones. This genome's genes are matched to them by orthology.
Only part of this genome's gene assignments is listed here.

[Pyridoxal phosphate biosynthesis, erythrose-4P => pyridoxal-P (module M00124, partly present)]
3. 2-Oxo-3-hydroxy-4-phosphobutanoate <=> O-Phospho-4-hydroxy-L-threonine. O-Phospho-4-hydroxy-L-threonine + 2-Oxoglutarate <=> 2-Oxo-3-hydroxy-4-phosphobutanoate + L-Glutamate (R05085, EC 2.6.1.52). Catalysed by phosphoserine aminotransferase: BKX93_01380.
4. O-Phospho-4-hydroxy-L-threonine <=> 2-Amino-3-oxo-4-phosphonooxybutyrate. O-Phospho-4-hydroxy-L-threonine + NAD+ <=> 2-Amino-3-oxo-4-phosphonooxybutyrate + NADH + H+ (R05681, EC 1.1.1.262). Catalysed by 4-hydroxythreonine-4-phosphate dehydrogenase: BKX93_16285.
5. 2-Amino-3-oxo-4-phosphonooxybutyrate <=> 3-Amino-2-oxopropyl phosphate. 2-Amino-3-oxo-4-phosphonooxybutyrate <=> 3-Amino-2-oxopropyl phosphate + CO2 (R07406, EC 1.1.1.262). Catalysed by 4-hydroxythreonine-4-phosphate dehydrogenase: BKX93_16285.
6. 3-Amino-2-oxopropyl phosphate <=> Pyridoxine phosphate. 3-Amino-2-oxopropyl phosphate + 1-Deoxy-D-xylulose 5-phosphate <=> Pyridoxine phosphate + Orthophosphate + 2 H2O (R05838, EC 2.6.99.2). Catalysed by pyridoxine 5-phosphate synthase: BKX93_00590.
7. Pyridoxine phosphate <=> Pyridoxal phosphate. Pyridoxine phosphate + Oxygen <=> Hydrogen peroxide + Pyridoxal phosphate (R00278, EC 1.4.3.5). Catalysed by pyridoxamine 5'-phosphate oxidase: BKX93_15145.

[Acarbose biosynthesis, sedoheptulopyranose-7P => acarbose (module M00814, partly present)]
1. alpha-D-Sedoheptulopyranose 7-phosphate <=> 2-epi-5-epi-Valiolone. alpha-D-Sedoheptulopyranose 7-phosphate <=> 2-epi-5-epi-Valiolone + Orthophosphate (R10937, EC 4.2.3.152). Catalysed by 2-epi-5-epi-valiolone synthase: BKX93_19945.
2. 2-epi-5-epi-Valiolone <=> 2-epi-5-epi-Valiolone 7-phosphate. ATP + 2-epi-5-epi-Valiolone <=> ADP + 2-epi-5-epi-Valiolone 7-phosphate (R11185, EC 2.7.1.188). Catalysed by 2-epi-5-epi-valiolone 7-kinase: BKX93_19950.
3. 2-epi-5-epi-Valiolone 7-phosphate <=> 5-epi-Valiolone 7-phosphate (R11081, EC 5.1.3.35). Catalysed by 2-epi-5-epi-valiolone 7-phosphate 2-epimerase: BKX93_19965.
4. 5-epi-Valiolone 7-phosphate <=> 5-epi-Valiolol 7-phosphate. 5-epi-Valiolone 7-phosphate + NADH + H+ <=> 5-epi-Valiolol 7-phosphate + NAD+ (R11243, EC 1.1.1.-). Catalysed by 2-epi-valiolone-7-phosphate 1-reductase: BKX93_19955.
5. 5-epi-Valiolol 7-phosphate <=> 1-epi-Valienol 7-phosphate (R11244). Catalysed by cyclitol oxidoreductase: BKX93_19960.
6. 1-epi-Valienol 7-phosphate <=> 1,7-Diphospho-1-epi-valienol. Reaction R11245.
7. 1,7-Diphospho-1-epi-valienol <=> NDP-1-epi-valienol 7-phosphate. Reaction R11246.
8. dTDP-4-amino-4,6-dideoxy-D-glucose + NDP-1-epi-valienol 7-phosphate <=> dTDP-acarviose-7-phosphate. Reaction R11247.
9. dTDP-acarviose-7-phosphate <=> Acarbose 7IV-phosphate. Reaction R11248.
10. Acarbose 7IV-phosphate <=> Acarbose. Reaction R11305.

[Pantothenate biosynthesis, valine/L-aspartate => pantothenate (module M00119, partly present)]
1. L-Valine <=> 3-Methyl-2-oxobutanoic acid. Reaction R01214 (BKX93_00710), as in step 5 of module M00019.
2. 3-Methyl-2-oxobutanoic acid <=> 2-Dehydropantoate. 5,10-Methylenetetrahydrofolate + 3-Methyl-2-oxobutanoic acid + H2O <=> Tetrahydrofolate + 2-Dehydropantoate (R01226, EC 2.1.2.11). Catalysed by 3-methyl-2-oxobutanoate hydroxymethyltransferase: BKX93_21410.
3. 2-Dehydropantoate <=> (R)-Pantoate. Reaction R02472.
4. New starting compound: L-Aspartate <=> beta-Alanine. L-Aspartate <=> beta-Alanine + CO2 (R00489, EC 4.1.1.11). Catalysed by aspartate 1-decarboxylase: BKX93_21420.
5. (R)-Pantoate + beta-Alanine <=> Pantothenate. ATP + (R)-Pantoate + beta-Alanine <=> AMP + Diphosphate + Pantothenate (R02473, EC 6.3.2.1). Catalysed by pantoate--beta-alanine ligase: BKX93_21415.

[Assimilatory sulfate reduction, sulfate => H2S (module M00176, partly present)]
1. Sulfate <=> Adenylyl sulfate. ATP + Sulfate <=> Diphosphate + Adenylyl sulfate (R00529, EC 2.7.7.4). Catalysed by sulfate adenylyltransferase subunit 1: BKX93_01410; sulfate adenylyltransferase subunit 2: BKX93_01405.
2. Adenylyl sulfate <=> 3'-Phosphoadenylyl sulfate. ATP + Adenylyl sulfate <=> ADP + 3'-Phosphoadenylyl sulfate (R00509, EC 2.7.1.25). Catalysed by adenylylsulfate kinase: BKX93_00765.
3. 3'-Phosphoadenylyl sulfate <=> Sulfite. Thioredoxin + 3'-Phosphoadenylyl sulfate <=> Thioredoxin disulfide + Sulfite + Adenosine 3',5'-bisphosphate (R02021, EC 1.8.4.8). Catalysed by phosphoadenosine phosphosulfate reductase: BKX93_08745.
4. Sulfite <=> Hydrogen sulfide. Hydrogen sulfide + 3 NADP+ + 3 H2O <=> Sulfite + 3 NADPH + 3 H+ (R00858, EC 1.8.1.2). Catalysed by sulfite reductase (NADPH) hemoprotein beta-component: BKX93_08740.

[Denitrification, nitrate => nitrogen (module M00529, partly present)]
1. Nitrate <=> Nitrite. Reaction R00798 (BKX93_03545, BKX93_03540, BKX93_03530), as in step 1 of module M00531.
2. Nitrite <=> Nitric oxide. Nitric oxide + H2O + Ferricytochrome c <=> Nitrite + Ferrocytochrome c + H+ (R00783, EC 1.7.2.1). Catalysed by nitrite reductase (NO-forming): BKX93_00265. Alternatively: Nitric oxide + H2O + Oxidized azurin <=> Nitrite + Reduced azurin + H+ (R00785, EC 1.7.2.1). Catalysed by nitrite reductase (NO-forming): BKX93_00265.
3. Nitric oxide <=> Nitrous oxide. 2 Nitric oxide + 2 Ferrocytochrome c + 2 H+ <=> Nitrous oxide + 2 Ferricytochrome c + H2O (R00294, EC 1.7.2.5). Catalysed by nitric oxide reductase subunit B: BKX93_08220.
4. Nitrous oxide <=> Nitrogen. Reaction R02804.

[Fatty acid biosynthesis, initiation (module M00082, partly present)]
1. Acetyl-CoA <=> Malonyl-CoA. ATP + Acetyl-CoA + HCO3- <=> ADP + Orthophosphate + Malonyl-CoA (R00742, EC 6.4.1.2). Catalysed by acetyl-CoA carboxylase, biotin carboxylase subunit: BKX93_17970; acetyl-CoA carboxylase carboxyl transferase subunit alpha: BKX93_06685; acetyl-CoA carboxylase carboxyl transferase subunit beta: BKX93_04320.
2. Malonyl-CoA <=> Malonyl-[acyl-carrier protein]. Malonyl-CoA + Acyl-carrier protein <=> CoA + Malonyl-[acyl-carrier protein] (R01626, EC 2.3.1.39). Catalysed by [acyl-carrier-protein] S-malonyltransferase: BKX93_07815.
3. From the substrate of step 1: Acetyl-CoA <=> Acetyl-[acyl-carrier protein]. Reaction R01624.
4. Acetyl-[acyl-carrier protein] + Malonyl-[acyl-carrier protein] <=> Acetoacetyl-[acp]. Reaction R04355 (BKX93_07800, BKX93_17575, BKX93_17580), as in step 1 of module M00083.
* Alternative to steps 3-4: Acetyl-CoA + Malonyl-[acyl-carrier protein] <=> Acetoacetyl-[acp]. Acetyl-CoA + Malonyl-[acyl-carrier protein] <=> Acetoacetyl-[acp] + CoA + CO2 (R10707, EC 2.3.1.180). Catalysed by 3-oxoacyl-[acyl-carrier-protein] synthase III: BKX93_02785, BKX93_07820.

[Ketone body biosynthesis, acetyl-CoA => acetoacetate/3-hydroxybutyrate/acetone (module M00088, partly present)]
1. Acetyl-CoA <=> Acetoacetyl-CoA. Reaction R00238 (BKX93_00680, BKX93_04435, BKX93_04135), as in step 28 of module M00087.
2. Acetoacetyl-CoA + Acetyl-CoA <=> (S)-3-Hydroxy-3-methylglutaryl-CoA. Reaction R01978.
3. (S)-3-Hydroxy-3-methylglutaryl-CoA <=> Acetoacetate + Acetyl-CoA. Reaction R01360 (BKX93_21990), as in step 8 of module M00036.
4. Acetoacetate <=> (R)-3-Hydroxybutanoate. (R)-3-Hydroxybutanoate + NAD+ <=> Acetoacetate + NADH + H+ (R01361, EC 1.1.1.30). Catalysed by 3-hydroxybutyrate dehydrogenase: BKX93_11840.
5. From the product of step 3: Acetoacetate <=> Acetone. Acetoacetate <=> Acetone + CO2 (R01366, EC 4.1.1.4). Catalysed by acetoacetate decarboxylase: BKX93_08355.

[Adenine ribonucleotide degradation, AMP => Urate (module M00958, partly present)]
1. AMP <=> IMP. Reaction R00181.
2. IMP <=> Inosine. IMP + H2O <=> Inosine + Orthophosphate (R01126, EC 3.1.3.5). Catalysed by 5'-nucleotidase: BKX93_06150; 5'-nucleotidase: BKX93_06980; 5'/3'-nucleotidase: BKX93_09245; 5'-nucleotidase / UDP-sugar diphosphatase: ushA (BKX93_21925).
3. From the substrate of step 1: AMP <=> Adenosine. AMP + H2O <=> Adenosine + Orthophosphate (R00183, EC 3.1.3.5). Catalysed by 5'-nucleotidase: BKX93_06150; 5'-nucleotidase: BKX93_06980; 5'/3'-nucleotidase: BKX93_09245; 5'-nucleotidase / UDP-sugar diphosphatase: ushA.
4. Adenosine <=> Inosine. Adenosine + H2O <=> Inosine + Ammonia (R01560, EC 3.5.4.4). Catalysed by adenosine deaminase: BKX93_12165; purine-nucleoside/S-methyl-5'-thioadenosine phosphorylase / adenosine deaminase: BKX93_00920.
5. Inosine <=> Hypoxanthine. Inosine + Orthophosphate <=> Hypoxanthine + alpha-D-Ribose 1-phosphate (R01863, EC 2.4.2.1). Catalysed by purine-nucleoside phosphorylase: BKX93_09340; purine-nucleoside/S-methyl-5'-thioadenosine phosphorylase / adenosine deaminase: BKX93_00920.
6. Hypoxanthine <=> Xanthine. Reaction R01768 or R01769.
7. Xanthine <=> Urate. Reaction R02103 or R02107.

[CDP-Tyv biosynthesis, Glc-1P => CDP-Par => CDP-Tyv (module M01029, partly present)]
1. D-Glucose 1-phosphate <=> CDP-glucose. CTP + D-Glucose 1-phosphate <=> Diphosphate + CDP-glucose (R00956, EC 2.7.7.33). Catalysed by glucose-1-phosphate cytidylyltransferase: BKX93_10215.
2. CDP-glucose <=> CDP-4-dehydro-6-deoxy-D-glucose. CDP-glucose <=> CDP-4-dehydro-6-deoxy-D-glucose + H2O (R02426, EC 4.2.1.45). Catalysed by CDP-glucose 4,6-dehydratase: BKX93_10210.
3. CDP-4-dehydro-6-deoxy-D-glucose <=> CDP-4-dehydro-3,6-dideoxy-D-glucose. CDP-4-dehydro-3,6-dideoxy-D-glucose + NAD+ + H2O <=> CDP-4-dehydro-6-deoxy-D-glucose + NADH + H+ (R03391, EC 1.17.1.1). Catalysed by CDP-4-dehydro-6-deoxyglucose reductase, E3: BKX93_09735, BKX93_17155; CDP-4-dehydro-6-deoxyglucose reductase, E1: BKX93_10205. Alternatively: CDP-4-dehydro-3,6-dideoxy-D-glucose + NADP+ + H2O <=> CDP-4-dehydro-6-deoxy-D-glucose + NADPH + H+ (R03392, EC 1.17.1.1). Catalysed by CDP-4-dehydro-6-deoxyglucose reductase, E3: BKX93_09735, BKX93_17155; CDP-4-dehydro-6-deoxyglucose reductase, E1: BKX93_10205.
4. CDP-4-dehydro-3,6-dideoxy-D-glucose <=> CDP-3,6-dideoxy-D-glucose. Reaction R04265.
5. CDP-3,6-dideoxy-D-glucose <=> CDP-3,6-dideoxy-D-mannose. Reaction R04266.

[UDP-ManNAc3NAcA biosynthesis, UDP-GlcNAc => UDP-ManNAc3NAcA (module M01035, partly present)]
1. UDP-N-acetyl-alpha-D-glucosamine <=> UDP-N-acetyl-2-amino-2-deoxy-D-glucuronate. UDP-N-acetyl-alpha-D-glucosamine + 2 NAD+ + H2O <=> UDP-N-acetyl-2-amino-2-deoxy-D-glucuronate + 2 NADH + 2 H+ (R00421, EC 1.1.1.136). Catalysed by UDP-N-acetyl-D-glucosamine dehydrogenase: BKX93_16805.
2. UDP-N-acetyl-2-amino-2-deoxy-D-glucuronate <=> UDP-2-acetamido-2-deoxy-alpha-D-ribo-hex-3-uluronate. UDP-N-acetyl-2-amino-2-deoxy-D-glucuronate + NAD+ <=> UDP-2-acetamido-2-deoxy-alpha-D-ribo-hex-3-uluronate + NADH + H+ (R10140, EC 1.1.1.335). Catalysed by UDP-N-acetyl-2-amino-2-deoxyglucuronate dehydrogenase: BKX93_16815.
3. UDP-2-acetamido-2-deoxy-alpha-D-ribo-hex-3-uluronate <=> UDP-2-acetamido-3-amino-2,3-dideoxy-alpha-D-glucuronate. UDP-2-acetamido-2-deoxy-alpha-D-ribo-hex-3-uluronate + L-Glutamate <=> UDP-2-acetamido-3-amino-2,3-dideoxy-alpha-D-glucuronate + 2-Oxoglutarate (R10141, EC 2.6.1.98). Catalysed by UDP-2-acetamido-2-deoxy-ribo-hexuluronate aminotransferase: BKX93_16830.
4. UDP-2-acetamido-3-amino-2,3-dideoxy-alpha-D-glucuronate <=> UDP-2,3-diacetamido-2,3-dideoxy-alpha-D-glucuronate. Acetyl-CoA + UDP-2-acetamido-3-amino-2,3-dideoxy-alpha-D-glucuronate <=> CoA + UDP-2,3-diacetamido-2,3-dideoxy-alpha-D-glucuronate (R10100, EC 2.3.1.201). Catalysed by UDP-2-acetamido-3-amino-2,3-dideoxy-glucuronate N-acetyltransferase: BKX93_16825.
5. UDP-2,3-diacetamido-2,3-dideoxy-alpha-D-glucuronate <=> UDP-2,3-diacetamido-2,3-dideoxy-alpha-D-mannuronate. Reaction R09600.

[GDP-D-Rha4N biosynthesis, Fru-6P => GDP-D-Rha4N (module M01006, partly present)]
1. D-Fructose 6-phosphate <=> D-Mannose 6-phosphate. D-Mannose 6-phosphate <=> D-Fructose 6-phosphate (R00772, EC 5.3.1.8). Catalysed by mannose-6-phosphate isomerase: BKX93_01435.
2. D-Mannose 6-phosphate <=> D-Mannose 1-phosphate (R01818, EC 5.4.2.8). Catalysed by phosphomannomutase / phosphoglucomutase: BKX93_00825.
3. D-Mannose 1-phosphate <=> GDP-mannose. Reaction R00885.
4. GDP-mannose <=> GDP-4-dehydro-6-deoxy-D-mannose. GDP-mannose <=> GDP-4-dehydro-6-deoxy-D-mannose + H2O (R00888, EC 4.2.1.47). Catalysed by GDPmannose 4,6-dehydratase: BKX93_10775.
5. GDP-4-dehydro-6-deoxy-D-mannose <=> GDP-4-amino-4,6-dideoxy-alpha-D-mannose. GDP-4-amino-4,6-dideoxy-alpha-D-mannose + 2-Oxoglutarate <=> GDP-4-dehydro-6-deoxy-D-mannose + L-Glutamate (R10460, EC 2.6.1.102). Catalysed by perosamine synthetase: BKX93_20045, BKX93_20055.

[GABA (gamma-Aminobutyrate) shunt (module M00027, partly present)]
1. L-Glutamate <=> 4-Aminobutanoate. Reaction R00261.
2. 4-Aminobutanoate <=> Succinate semialdehyde. 4-Aminobutanoate + 2-Oxoglutarate <=> Succinate semialdehyde + L-Glutamate (R01648, EC 2.6.1.19). Catalysed by 4-aminobutyrate aminotransferase: BKX93_10390.
3. Succinate semialdehyde <=> Succinate. Succinate semialdehyde + NAD+ + H2O <=> Succinate + NADH + H+ (R00713, EC 1.2.1.16, 1.2.1.24). Catalysed by succinate-semialdehyde dehydrogenase / glutarate-semialdehyde dehydrogenase: gabD (BKX93_10395); succinate-semialdehyde dehydrogenase: BKX93_17025. Alternatively: Succinate semialdehyde + NADP+ + H2O <=> Succinate + NADPH + H+ (R00714, EC 1.2.1.16, 1.2.1.79). Catalysed by succinate-semialdehyde dehydrogenase / glutarate-semialdehyde dehydrogenase: gabD; succinate-semialdehyde dehydrogenase: BKX93_17025.

[C10-C20 isoprenoid biosynthesis, bacteria (module M00364, partly present)]
1. Dimethylallyl diphosphate + Isopentenyl diphosphate <=> Geranyl diphosphate. Dimethylallyl diphosphate + Isopentenyl diphosphate <=> Diphosphate + Geranyl diphosphate (R01658, EC 2.5.1.1). Catalysed by farnesyl diphosphate synthase: BKX93_04000; geranylgeranyl diphosphate synthase, type I: BKX93_17530, BKX93_17550.
2. Geranyl diphosphate + Isopentenyl diphosphate <=> trans,trans-Farnesyl diphosphate. Geranyl diphosphate + Isopentenyl diphosphate <=> Diphosphate + trans,trans-Farnesyl diphosphate (R02003, EC 2.5.1.10). Catalysed by farnesyl diphosphate synthase: BKX93_04000; geranylgeranyl diphosphate synthase, type I: BKX93_17530, BKX93_17550.
3. trans,trans-Farnesyl diphosphate + Isopentenyl diphosphate <=> Geranylgeranyl diphosphate. trans,trans-Farnesyl diphosphate + Isopentenyl diphosphate <=> Diphosphate + Geranylgeranyl diphosphate (R02061, EC 2.5.1.29). Catalysed by geranylgeranyl diphosphate synthase, type I: BKX93_17530, BKX93_17550.

[Polyamine biosynthesis, arginine => agmatine => putrescine => spermidine (module M00133, partly present)]
1. L-Arginine <=> Agmatine. L-Arginine <=> Agmatine + CO2 (R00566, EC 4.1.1.19). Catalysed by arginine decarboxylase: BKX93_17325; arginine decarboxylase: BKX93_00190, BKX93_05060.
2. Agmatine <=> Putrescine. Agmatine + H2O <=> Putrescine + Urea (R01157, EC 3.5.3.11). Catalysed by agmatinase: BKX93_10535.
3. New starting compound: S-Adenosyl-L-methionine <=> S-Adenosylmethioninamine. Reaction R00178.
4. S-Adenosylmethioninamine + Putrescine <=> Spermidine. S-Adenosylmethioninamine + Putrescine <=> 5'-Methylthioadenosine + Spermidine (R01920, EC 2.5.1.16). Catalysed by spermidine synthase: BKX93_16800.

[C1-unit interconversion, prokaryotes (module M00140, partly present)]
1. Tetrahydrofolate <=> 5,10-Methylenetetrahydrofolate. Reaction R00945 (glyA), as in step 1 of module M00346.
2. 5,10-Methylenetetrahydrofolate <=> 5,10-Methenyltetrahydrofolate. 5,10-Methylenetetrahydrofolate + NADP+ <=> 5,10-Methenyltetrahydrofolate + NADPH (R01220, EC 1.5.1.5). Catalysed by methylenetetrahydrofolate dehydrogenase (NADP+) / methenyltetrahydrofolate cyclohydrolase: BKX93_22800.
3. 5,10-Methenyltetrahydrofolate <=> 10-Formyltetrahydrofolate. 5,10-Methenyltetrahydrofolate + H2O <=> 10-Formyltetrahydrofolate + H+ (R01655, EC 3.5.4.9). Catalysed by methylenetetrahydrofolate dehydrogenase (NADP+) / methenyltetrahydrofolate cyclohydrolase: BKX93_22800.
4. 10-Formyltetrahydrofolate <=> Tetrahydrofolate. Reaction R00943.

[Isoleucine biosynthesis, pyruvate => 2-oxobutanoate (module M00535, partly present)]
1. Pyruvate <=> (R)-2-Methylmalate. Reaction R07399.
2. (R)-2-Methylmalate <=> 2-Methylmaleate. (R)-2-Methylmalate <=> 2-Methylmaleate + H2O (R03896, EC 4.2.1.35). Catalysed by 3-isopropylmalate/(R)-2-methylmalate dehydratase large subunit: BKX93_00810, BKX93_04405; 3-isopropylmalate/(R)-2-methylmalate dehydratase small subunit: BKX93_00805, BKX93_04395.
3. 2-Methylmaleate <=> D-erythro-3-Methylmalate. 2-Methylmaleate + H2O <=> D-erythro-3-Methylmalate (R03898, EC 4.2.1.35). Catalysed by 3-isopropylmalate/(R)-2-methylmalate dehydratase large subunit: BKX93_00810, BKX93_04405; 3-isopropylmalate/(R)-2-methylmalate dehydratase small subunit: BKX93_00805, BKX93_04395.
4. D-erythro-3-Methylmalate <=> 2-Oxobutanoate. 2-Oxobutanoate + CO2 + NADH + H+ <=> D-erythro-3-Methylmalate + NAD+ (R00994, EC 1.1.1.85). Catalysed by 3-isopropylmalate dehydrogenase: BKX93_04375.

[Hydroxyproline degradation, trans-4-hydroxy-L-proline => 2-oxoglutarate (module M00948, partly present)]
1. Hydroxyproline <=> cis-4-Hydroxy-D-proline (R03296, EC 5.1.1.8). Catalysed by 4-hydroxyproline epimerase: BKX93_22585.
2. cis-4-Hydroxy-D-proline <=> 1-Pyrroline-4-hydroxy-2-carboxylate. Reaction R11428.
3. 1-Pyrroline-4-hydroxy-2-carboxylate <=> 2,5-Dioxopentanoate. 1-Pyrroline-4-hydroxy-2-carboxylate + H2O <=> 2,5-Dioxopentanoate + Ammonia (R02280, EC 3.5.4.22). Catalysed by 1-pyrroline-4-hydroxy-2-carboxylate deaminase: BKX93_22590.
4. 2,5-Dioxopentanoate <=> 2-Oxoglutarate. 2,5-Dioxopentanoate + NADP+ + H2O <=> 2-Oxoglutarate + NADPH + H+ (R00264, EC 1.2.1.26). Catalysed by 2,5-dioxopentanoate dehydrogenase: BKX93_22080, BKX93_22595.

[Guanine ribonucleotide degradation, GMP => Urate (module M00959, partly present)]
1. GMP <=> Guanosine. GMP + H2O <=> Guanosine + Orthophosphate (R01227, EC 3.1.3.5). Catalysed by 5'-nucleotidase: BKX93_06150; 5'-nucleotidase: BKX93_06980; 5'/3'-nucleotidase: BKX93_09245; 5'-nucleotidase / UDP-sugar diphosphatase: ushA.
2. Guanosine <=> Guanine. Guanosine + Orthophosphate <=> Guanine + alpha-D-Ribose 1-phosphate (R02147, EC 2.4.2.1). Catalysed by purine-nucleoside phosphorylase: BKX93_09340; purine-nucleoside/S-methyl-5'-thioadenosine phosphorylase / adenosine deaminase: BKX93_00920.
3. Guanine <=> Xanthine. Guanine + H2O <=> Xanthine + Ammonia (R01676, EC 3.5.4.3). Catalysed by guanine deaminase: BKX93_12455.
4. Xanthine <=> Urate. Reaction R02103 or R02107.

[Thiamine salvage pathway, HMP/HET => TMP (module M00899, partly present)]
1. 5-(2-Hydroxyethyl)-4-methylthiazole <=> 4-Methyl-5-(2-phosphooxyethyl)thiazole. Reaction R04448.
2. New starting compound: 4-Amino-5-hydroxymethyl-2-methylpyrimidine <=> 4-Amino-2-methyl-5-(phosphooxymethyl)pyrimidine. ATP + 4-Amino-5-hydroxymethyl-2-methylpyrimidine <=> ADP + 4-Amino-2-methyl-5-(phosphooxymethyl)pyrimidine (R03471, EC 2.7.1.49). Catalysed by hydroxymethylpyrimidine/phosphomethylpyrimidine kinase: BKX93_14675.
3. 4-Amino-2-methyl-5-(phosphooxymethyl)pyrimidine <=> 4-Amino-5-hydroxymethyl-2-methylpyrimidine diphosphate. Reaction R04509 (BKX93_14675), as in step 7 of module M00127.
4. 4-Amino-5-hydroxymethyl-2-methylpyrimidine diphosphate + 4-Methyl-5-(2-phosphooxyethyl)thiazole <=> Thiamin monophosphate. 4-Amino-5-hydroxymethyl-2-methylpyrimidine diphosphate + 4-Methyl-5-(2-phosphooxyethyl)thiazole <=> Diphosphate + Thiamin monophosphate (R03223, EC 2.5.1.3). Catalysed by thiamine-phosphate pyrophosphorylase: BKX93_14680.

[Acylglycerol degradation (module M00098, partly present)]
1. Triacylglycerol <=> 1,2-Diacyl-sn-glycerol. Triacylglycerol + H2O <=> 1,2-Diacyl-sn-glycerol + Fatty acid (R02250, EC 3.1.1.3). Catalysed by triacylglycerol lipase: BKX93_04110.
2. 1,2-Diacyl-sn-glycerol <=> 1-Acylglycerol. 1,2-Diacyl-sn-glycerol + H2O <=> 1-Acylglycerol + Fatty acid (R02687, EC 3.1.1.3). Catalysed by triacylglycerol lipase: BKX93_04110.
3. 1-Acylglycerol <=> Glycerol. Reaction R01351.

[Galactose degradation, Leloir pathway, galactose => alpha-D-glucose-1P (module M00632, partly present)]
1. D-Galactose <=> alpha-D-Galactose (R10619, EC 5.1.3.3). Catalysed by aldose 1-epimerase: BKX93_20000.
2. alpha-D-Galactose <=> alpha-D-Galactose 1-phosphate. Reaction R01092.
3. alpha-D-Galactose 1-phosphate + UDP-glucose <=> UDP-alpha-D-galactose + D-Glucose 1-phosphate. Reaction R00955.
4. UDP-alpha-D-galactose <=> UDP-glucose. UDP-glucose <=> UDP-alpha-D-galactose (R00291, EC 5.1.3.2). Catalysed by UDP-glucose 4-epimerase: BKX93_12635.

[GDP-DDmanHep biosynthesis, sedoheptulose-7P => GDP-DDmanHep (module M01028, partly present)]
1. Sedoheptulose 7-phosphate <=> D-glycero-alpha-D-manno-Heptose 7-phosphate (R09769, EC 5.3.1.28). Catalysed by D-sedoheptulose 7-phosphate isomerase: BKX93_12085, BKX93_13650.
2. D-glycero-alpha-D-manno-Heptose 7-phosphate <=> D-glycero-alpha-D-manno-Heptose 1,7-bisphosphate. Reaction R09770.
3. D-glycero-alpha-D-manno-Heptose 1,7-bisphosphate <=> D-glycero-alpha-D-manno-Heptose 1-phosphate. D-glycero-alpha-D-manno-Heptose 1,7-bisphosphate + H2O <=> D-glycero-alpha-D-manno-Heptose 1-phosphate + Orthophosphate (R09771, EC 3.1.3.83). Catalysed by D-glycero-D-manno-heptose 1,7-bisphosphate phosphatase: BKX93_21515.
4. D-glycero-alpha-D-manno-Heptose 1-phosphate <=> GDP-D-glycero-alpha-D-manno-heptose. Reaction R09772.

[Dimethylsulfoniopropionate (DMSP) degradation, demethylation pathway, DMSP => methanethiol (module M00990, partly present)]
1. S,S-Dimethyl-beta-propiothetin <=> 3-(Methylthio)propanoate. Reaction R10333.
2. 3-(Methylthio)propanoate <=> 3-(Methylthio)propanoyl-CoA. ATP + 3-(Methylthio)propanoate + CoA <=> AMP + Diphosphate + 3-(Methylthio)propanoyl-CoA (R10820, EC 6.2.1.44). Catalysed by 3-(methylthio)propionyl---CoA ligase: BKX93_11065.
3. 3-(Methylthio)propanoyl-CoA <=> 3-(Methylthio)acryloyl-CoA. 3-(Methylthio)propanoyl-CoA + Acceptor <=> 3-(Methylthio)acryloyl-CoA + Reduced acceptor (R11130, EC 1.3.99.41). Catalysed by 3-(methylsulfanyl)propanoyl-CoA dehydrogenase: BKX93_09905, BKX93_22220.
4. 3-(Methylthio)acryloyl-CoA <=> Methanethiol + Acetaldehyde. Reaction R10936.

[Further reactions]
* 3-Oxopropanoate <=> 3-Hydroxypropanoate. 3-Hydroxypropanoate + NADP+ <=> 3-Oxopropanoate + NADPH + H+ (R09289, EC 1.1.1.-). Catalysed by 3-hydroxypropanoate dehydrogenase: BKX93_22305.
* 2-Hydroxymuconate <=> gamma-Oxalocrotonate (R03966, EC 5.3.2.6). Catalysed by 4-oxalocrotonate tautomerase: BKX93_02255.
* Acetaldehyde <=> Acetyl-CoA. Acetaldehyde + CoA + NAD+ <=> Acetyl-CoA + NADH + H+ (R00228, EC 1.2.1.10). Catalysed by acetaldehyde dehydrogenase / alcohol dehydrogenase: BKX93_18790.
* 2-Hydroxy-5-methyl-cis,cis-muconate <=> 2-Oxo-5-methyl-cis-muconate (R05389, EC 5.3.2.6). Catalysed by 4-oxalocrotonate tautomerase: BKX93_02255.
* 3-Oxo-OPC8-CoA <=> OPC6-CoA. OPC6-CoA + Acetyl-CoA <=> CoA + 3-Oxo-OPC8-CoA (R07891, EC 2.3.1.16). Catalysed by acetyl-CoA acyltransferase: BKX93_04135.
* 3-Oxo-OPC6-CoA <=> OPC4-CoA. OPC4-CoA + Acetyl-CoA <=> CoA + 3-Oxo-OPC6-CoA (R07895, EC 2.3.1.16). Catalysed by acetyl-CoA acyltransferase: BKX93_04135.
* 3-Oxo-OPC4-CoA <=> (+)-7-Isojasmonic acid CoA. (+)-7-Isojasmonic acid CoA + Acetyl-CoA <=> CoA + 3-Oxo-OPC4-CoA (R07899, EC 2.3.1.16). Catalysed by acetyl-CoA acyltransferase: BKX93_04135.
* Acetoacetyl-CoA <=> (R)-3-Hydroxybutanoyl-CoA. (R)-3-Hydroxybutanoyl-CoA + NADP+ <=> Acetoacetyl-CoA + NADPH + H+ (R01977, EC 1.1.1.36). Catalysed by acetoacetyl-CoA reductase: BKX93_02380.
* (R)-3-Hydroxybutanoyl-CoA <=> Crotonoyl-CoA. (R)-3-Hydroxybutanoyl-CoA <=> Crotonoyl-CoA + H2O (R03027, EC 4.2.1.55). Catalysed by 3-hydroxybutyryl-CoA dehydratase: BKX93_09920.
* 2-Oxoglutarate <=> L-Glutamate. L-Glutamate + NADP+ + H2O <=> 2-Oxoglutarate + Ammonia + NADPH + H+ (R00248, EC 1.4.1.13). Catalysed by glutamate synthase (NADPH) large chain: BKX93_17340; glutamate synthase (NADPH) small chain: BKX93_17345.
* 5'-Methylthioadenosine <=> S-Methyl-5-thio-D-ribose 1-phosphate. 5'-Methylthioadenosine + Orthophosphate <=> Adenine + S-Methyl-5-thio-D-ribose 1-phosphate (R01402, EC 2.4.2.28). Catalysed by 5'-methylthioadenosine phosphorylase: BKX93_20025; purine-nucleoside/S-methyl-5'-thioadenosine phosphorylase / adenosine deaminase: BKX93_00920.
* 4-Methylthio-2-oxobutanoic acid <=> L-Methionine. 4-Methylthio-2-oxobutanoic acid + L-Glutamate <=> L-Methionine + 2-Oxoglutarate (R07396, EC 2.6.1.57). Catalysed by aromatic-amino-acid transaminase: BKX93_02470, BKX93_13780.
* Geranylgeranyl diphosphate <=> Prephytoene diphosphate. 2 Geranylgeranyl diphosphate <=> Diphosphate + Prephytoene diphosphate (R02065, EC 2.5.1.32). Catalysed by 15-cis-phytoene synthase: BKX93_05585.
* Prephytoene diphosphate <=> 15-cis-Phytoene. Prephytoene diphosphate <=> Diphosphate + 15-cis-Phytoene (R04218, EC 2.5.1.32). Catalysed by 15-cis-phytoene synthase: BKX93_05585.
* trans-Anhydromevalonate 5-phosphate <=> Isopentenyl phosphate. trans-Anhydromevalonate 5-phosphate <=> Isopentenyl phosphate + CO2 (R12895, EC 4.1.1.126). Catalysed by flavin prenyltransferase: BKX93_07415.
* Isopentenyl phosphate <=> Isopentenyl diphosphate. ATP + Isopentenyl phosphate <=> ADP + Isopentenyl diphosphate (R10093, EC 2.7.4.26). Catalysed by isopentenyl phosphate kinase: BKX93_17520.
* (5S,6S)-6-Amino-5-hydroxycyclohexa-1,3-diene-1-carboxylate <=> (1R,6S)-6-Amino-5-oxocyclohex-2-ene-1-carboxylate (R09707, EC 5.3.3.17). Catalysed by trans-2,3-dihydro-3-hydroxyanthranilate isomerase: BKX93_17700.
* 5-Oxopentanoate <=> Glutarate. 5-Oxopentanoate + NAD+ + H2O <=> Glutarate + NADH + H+ (R02401, EC 1.2.1.20). Catalysed by succinate-semialdehyde dehydrogenase / glutarate-semialdehyde dehydrogenase: gabD.
* Glutaryl-CoA <=> Crotonoyl-CoA. Glutaryl-CoA + Electron-transferring flavoprotein <=> Crotonoyl-CoA + Reduced electron-transferring flavoprotein + CO2 (R02488, EC 1.3.8.6). Catalysed by glutaryl-CoA dehydrogenase: BKX93_10350.
* Chorismate <=> Isochorismate (R01717, EC 5.4.4.2). Catalysed by isochorismate synthase: BKX93_20575.
* Precorrin 2 <=> Precorrin 3A. S-Adenosyl-L-methionine + Precorrin 2 <=> S-Adenosyl-L-homocysteine + Precorrin 3A + H+ (R03948, EC 2.1.1.130). Catalysed by precorrin-2/cobalt-factor-2 C20-methyltransferase: BKX93_20985.
* Precorrin 4 <=> Precorrin 5. S-Adenosyl-L-methionine + Precorrin 4 <=> S-Adenosyl-L-homocysteine + Precorrin 5 (R05181, EC 2.1.1.133). Catalysed by precorrin-4/cobalt-precorrin-4 C11-methyltransferase: BKX93_20980.
* Precorrin 8X <=> Hydrogenobyrinate (R05177, EC 5.4.99.61). Catalysed by precorrin-8X/cobalt-precorrin-8 methylmutase: BKX93_20995.
* Hydrogenobyrinate <=> Hydrogenobyrinate a,c diamide. Hydrogenobyrinate + 2 L-Glutamine + 2 ATP + 2 H2O <=> Hydrogenobyrinate a,c diamide + 2 Orthophosphate + 2 L-Glutamate + 2 ADP (R05224, EC 6.3.5.9). Catalysed by cobyrinic acid a,c-diamide synthase: BKX93_20940.
* Hydrogenobyrinate a,c diamide <=> Cob(II)yrinate a,c diamide. Hydrogenobyrinate a,c diamide + Cobalt ion + ATP + H2O <=> Cob(II)yrinate a,c diamide + Orthophosphate + ADP + H+ (R05227, EC 6.6.1.2). Catalysed by cobaltochelatase CobN: BKX93_21015.
* 2-Phosphoglycolate <=> Glycolate. 2-Phosphoglycolate + H2O <=> Glycolate + Orthophosphate (R01334, EC 3.1.3.18). Catalysed by phosphoglycolate phosphatase: BKX93_00860, BKX93_20035, BKX93_22325.
* Hydroxypyruvate <=> D-Glycerate. D-Glycerate + NADP+ <=> Hydroxypyruvate + NADPH + H+ (R01392, EC 1.1.1.79, 1.1.1.81). Catalysed by glyoxylate/hydroxypyruvate reductase: BKX93_21845.
* Demethylmenaquinol <=> Menaquinol. Demethylmenaquinol + S-Adenosyl-L-methionine <=> Menaquinol + S-Adenosyl-L-homocysteine (R09736, EC 2.1.1.163). Catalysed by demethylmenaquinone methyltransferase / 2-methoxy-6-polyprenyl-1,4-benzoquinol methylase: BKX93_17995.
* Phenylacetic acid <=> Phenylacetyl-CoA. ATP + Phenylacetic acid + CoA <=> AMP + Diphosphate + Phenylacetyl-CoA (R02539, EC 6.2.1.30). Catalysed by phenylacetate-CoA ligase: BKX93_08855.
* (3S)-3-Hydroxyadipyl-CoA <=> 3-Oxoadipyl-CoA. (3S)-3-Hydroxyadipyl-CoA + NAD+ <=> 3-Oxoadipyl-CoA + NADH + H+ (R06941, EC 1.1.1.157). Catalysed by 3-hydroxybutyryl-CoA dehydrogenase: BKX93_00670.
* 3-Oxoadipyl-CoA <=> Succinyl-CoA. Succinyl-CoA + Acetyl-CoA <=> CoA + 3-Oxoadipyl-CoA (R00829, EC 2.3.1.16). Catalysed by acetyl-CoA acyltransferase: BKX93_04135.
* 3,4-Dihydroxy-L-phenylalanine <=> 4,5-seco-Dopa. 3,4-Dihydroxy-L-phenylalanine + Oxygen <=> 4,5-seco-Dopa (R08836, EC 1.13.11.-). Catalysed by 4,5-DOPA dioxygenase extradiol: BKX93_08620.
* Pyruvate <=> L-Alanine. L-Alanine + 2-Oxoglutarate <=> Pyruvate + L-Glutamate (R00258, EC 2.6.1.2). Catalysed by alanine-synthesizing transaminase: BKX93_18025.
* Anthraniloyl-CoA <=> 2-Methylquinolin-4-ol. Anthraniloyl-CoA + 2 Malonyl-CoA <=> 2-Methylquinolin-4-ol + 3 CO2 + 3 CoA (R12049, EC 2.3.1.-). Catalysed by acyl carrier protein: BKX93_23075.
* Indoleglycerol phosphate <=> Indole. Indoleglycerol phosphate <=> Indole + D-Glyceraldehyde 3-phosphate (R02340, EC 4.2.1.20). Catalysed by tryptophan synthase alpha chain: BKX93_04325; tryptophan synthase beta chain: BKX93_04330.
* Acetate <=> Acetyl-CoA. ATP + Acetate + CoA <=> AMP + Diphosphate + Acetyl-CoA (R00235, EC 6.2.1.1). Catalysed by acetyl-CoA synthetase: BKX93_07155.
* 5,10-Methylenetetrahydrofolate <=> 5-Methyltetrahydrofolate. 5-Methyltetrahydrofolate + NAD+ <=> 5,10-Methylenetetrahydrofolate + NADH + H+ (R07168, EC 1.5.1.54). Catalysed by methylenetetrahydrofolate reductase (NADH): BKX93_17875.
* L-4-Hydroxyphenylglycine + L-Arginine + L-Serine <=> Nocardicin G. 5 ATP + 3 L-4-Hydroxyphenylglycine + L-Arginine + L-Serine + H2O <=> 5 AMP + 5 Diphosphate + Nocardicin G + L-4-Hydroxyphenylglycyl-L-arginine (R10880). Catalysed by MbtH protein: BKX93_01145.
* Cadaverine <=> 5-Aminopentanal. Cadaverine + 2-Oxoglutarate <=> 5-Aminopentanal + L-Glutamate (R12214, EC 2.6.1.82). Catalysed by putrescine aminotransferase: BKX93_08585.
